# Butanoate metabolism - Escherichia coli O157:H7 TW14359 (EHEC)
KEGG pathway etw00650
Organism: Escherichia coli O157:H7 TW14359 (EHEC) (Prokaryotes > Bacteria > Enterobacteria > Escherichia)
The steps and any description are KEGG's general ones. This genome's genes are matched to them by orthology.
Class: Metabolism > Carbohydrate metabolism

GABA (gamma-Aminobutyrate) shunt (module M00027, complete in this genome)
1. L-Glutamate => 4-Aminobutanoate. L-Glutamate <=> 4-Aminobutanoate + CO2 (R00261, EC 4.1.1.15). Catalysed by glutamate decarboxylase: gadB (ECSP_1978), gadA (ECSP_4507).
2. 4-Aminobutanoate <=> Succinate semialdehyde. 4-Aminobutanoate + 2-Oxoglutarate <=> Succinate semialdehyde + L-Glutamate (R01648, EC 2.6.1.19). Catalysed by 4-aminobutyrate aminotransferase: puuE (ECSP_1827); 4-aminobutyrate aminotransferase / (S)-3-amino-2-methylpropionate transaminase / 5-aminovalerate transaminase: gabT (ECSP_3607).
3. Succinate semialdehyde => Succinate. Succinate semialdehyde + NAD+ + H2O <=> Succinate + NADH + H+ (R00713, EC 1.2.1.16, 1.2.1.24). Catalysed by succinate-semialdehyde dehydrogenase / glutarate-semialdehyde dehydrogenase: gabD (ECSP_3606); succinate-semialdehyde dehydrogenase: yneI (ECSP_2010). Alternatively: Succinate semialdehyde + NADP+ + H2O <=> Succinate + NADPH + H+ (R00714, EC 1.2.1.16, 1.2.1.79). Catalysed by succinate-semialdehyde dehydrogenase / glutarate-semialdehyde dehydrogenase: gabD; succinate-semialdehyde dehydrogenase: yneI.

Further reactions
* Acetyl-CoA <=> Acetoacetyl-CoA. 2 Acetyl-CoA <=> CoA + Acetoacetyl-CoA (R00238, EC 2.3.1.9). Catalysed by acetyl-CoA C-acetyltransferase: yqeF (ECSP_3797).
* Acetoacetyl-CoA <=> Acetoacetate. Acetoacetyl-CoA + Acetate <=> Acetoacetate + Acetyl-CoA (R01359, EC 2.8.3.8). Catalysed by acetate CoA-transferase: ydiF (ECSP_2261).
* Succinate <=> Fumarate. Quinone + Succinate <=> Hydroquinone + Fumarate (R02164, EC 1.3.5.1). Catalysed by succinate dehydrogenase flavoprotein subunit: sdhA (ECSP_0765); succinate dehydrogenase iron-sulfur subunit: sdhB (ECSP_0766); succinate dehydrogenase cytochrome b subunit: sdhC (ECSP_0763); succinate dehydrogenase membrane anchor subunit: sdhD (ECSP_0764); succinate dehydrogenase flavoprotein subunit: frdA (ECSP_5256); succinate dehydrogenase iron-sulfur subunit: frdB (ECSP_5255); succinate dehydrogenase subunit C: frdC (ECSP_5254); succinate dehydrogenase subunit D: frdD (ECSP_5253).
* (R)-Malate <=> Pyruvate. (R)-Malate + NAD+ <=> Pyruvate + CO2 + NADH + H+ (R00215, EC 1.1.1.83). Catalysed by tartrate dehydrogenase/decarboxylase / D-malate dehydrogenase: yeaU (ECSP_2372).
* Pyruvate => Acetyl-CoA. Acetyl-CoA + Formate <=> CoA + Pyruvate (R00212, EC 2.3.1.54). Catalysed by formate C-acetyltransferase: pflB (ECSP_1007), tdcE (ECSP_4086).
* Pyruvate => (S)-2-Acetolactate. (S)-2-Acetolactate + CO2 <=> 2 Pyruvate (R00226, EC 2.2.1.6). Catalysed by acetolactate synthase I/II/III large subunit: ilvI (ECSP_0081), ilvB (ECSP_4722), ilvG (ECSP_4817); acetolactate synthase I/III small subunit: ilvH (ECSP_0082), ilvN (ECSP_4721); acetolactate synthase II small subunit: ilvM (ECSP_4818).
* Pyruvate => Acetyl-CoA. 2 Reduced ferredoxin + Acetyl-CoA + CO2 + 2 H+ <=> 2 Oxidized ferredoxin + Pyruvate + CoA (R01196, EC 1.2.7.1). Catalysed by pyruvate-ferredoxin/flavodoxin oxidoreductase: ydbK (ECSP_1875).
* Butanal => Butanoyl-CoA. Butanal + CoA + NAD+ <=> Butanoyl-CoA + NADH + H+ (R01172, EC 1.2.1.10). Catalysed by acetaldehyde dehydrogenase / alcohol dehydrogenase: adhE (ECSP_1631); acetaldehyde dehydrogenase: mhpF (ECSP_0415).
* Butanoyl-CoA <=> Butanoic acid. Butanoyl-CoA + Acetate <=> Butanoic acid + Acetyl-CoA (R01179, EC 2.8.3.8). Catalysed by acetate CoA-transferase: ydiF.
* Crotonoyl-CoA <=> (S)-3-Hydroxybutanoyl-CoA. (S)-3-Hydroxybutanoyl-CoA <=> Crotonoyl-CoA + H2O (R03026, EC 4.2.1.17). Catalysed by 3-hydroxyacyl-CoA dehydrogenase / enoyl-CoA hydratase / 3-hydroxybutyryl-CoA epimerase: ECSP_3215; 3-hydroxyacyl-CoA dehydrogenase / enoyl-CoA hydratase / 3-hydroxybutyryl-CoA epimerase / enoyl-CoA isomerase: fadB (ECSP_4899).
* (S)-3-Hydroxybutanoyl-CoA <=> Acetoacetyl-CoA. (S)-3-Hydroxybutanoyl-CoA + NAD+ <=> Acetoacetyl-CoA + NADH + H+ (R01975, EC 1.1.1.35). Catalysed by 3-hydroxyacyl-CoA dehydrogenase / enoyl-CoA hydratase / 3-hydroxybutyryl-CoA epimerase: ECSP_3215; 3-hydroxyacyl-CoA dehydrogenase / enoyl-CoA hydratase / 3-hydroxybutyryl-CoA epimerase / enoyl-CoA isomerase: fadB.
* (S)-3-Hydroxybutanoyl-CoA <=> (R)-3-Hydroxybutanoyl-CoA (R03276, EC 5.1.2.3). Catalysed by 3-hydroxyacyl-CoA dehydrogenase / enoyl-CoA hydratase / 3-hydroxybutyryl-CoA epimerase: ECSP_3215; 3-hydroxyacyl-CoA dehydrogenase / enoyl-CoA hydratase / 3-hydroxybutyryl-CoA epimerase / enoyl-CoA isomerase: fadB.
* 4-Hydroxybutanoic acid <=> Succinate semialdehyde. 4-Hydroxybutanoic acid + NAD+ <=> Succinate semialdehyde + NADH + H+ (R01644, EC 1.1.1.61). Catalysed by 4-hydroxybutyrate dehydrogenase / sulfolactaldehyde 3-reductase: yihU (ECSP_4938).

Modules complete in this genome
* GABA (gamma-Aminobutyrate) shunt (M00027)
